Peroxisome - Mycobacterium tuberculosis H37Ra
KEGG pathway mra04146
Organism: Mycobacterium tuberculosis H37Ra (Prokaryotes > Bacteria > Actinomycetota > Mycobacterium)
Projected from a reference pathway through KEGG orthologs, so not all of it need apply to this organism.
Class: Cellular Processes > Transport and catabolism

## Genes
  far (MRA_0863): fatty-acid-CoA racemase Far [K01796; EC 5.1.99.4]
  mcr (MRA_1153): putative alpha-methylacyl-CoA racemase Mcr [K01796; EC 5.1.99.4]
  fadD15 (MRA_2202): long-chain-fatty-acid--CoA ligase [K01897; EC 6.2.1.3]
  nudC (MRA_3236): NADH pyrophosphatase [K03426; EC 3.6.1.22]
  MRA_2271: putative flavoprotein [K00803; EC 2.5.1.26]
  agpS (MRA_3139): alkyldihydroxyacetonephosphate synthase AgpS [K00803; EC 2.5.1.26]
  aao (MRA_1916): D-amino acid oxidase [K00273; EC 1.4.3.3]
  icd2 (MRA_0068): isocitrate dehydrogenase (NADP) Icd2 [K00031; EC 1.1.1.42]
  icd1 (MRA_3380): isocitrate dehydrogenase (NADP) Icd1 [K00031; EC 1.1.1.42]
  sodC (MRA_0437): superoxide dismutase [K04565; EC 1.15.1.1]
  sodA (MRA_3886): superoxide dismutase [K04564; EC 1.15.1.1]
